# De Novo Triacylglycerol Biosynthesis TG(22:0/13:0/i-18:0) (SMP0036056, PW036958)

Organism: Homo sapiens
Category: Metabolic

## Description
A triglyceride (TG, triacylglycerol, TAG, or triacylglyceride) is an ester derived from glycerol and three fatty acids. Triglycerides are the main constituents of body fat in humans and other animals, as well as vegetable fat. They are also present in the blood to enable the bidirectional transference of adipose fat and blood glucose from the liver, and are a major component of human skin oils. (Wikipedia) De novo biosynthesis of triglycerides is also known as the phosphatidic acid pathway, and it is mainly associated with the liver and adipose tissue. All membrane-localized enzymes are coloured dark green in the image. First, dihydroxyacetone phosphate (or glycerone phosphate) from glycolysis is used by the cytosolic enzyme glycerol-3-phosphate dehydrogenase [NAD(+)] to synthesize sn-glycerol 3-phosphate. Second, the mitochondrial outer membrane enzyme glycerol-3-phosphate acyltransferase esterifies an acyl-group to the sn-1 position of sn-glycerol 3-phosphate to form 1-acyl-sn-glycerol 3-phosphate (lysophosphatidic acid or LPA). The next three steps are localized to the endoplasmic reticulum membrane. The enzyme 1-acyl-sn-glycerol-3-phosphate acyltransferase converts LPA into phosphatidic acid (1,2-diacyl-sn-glycerol 3-phosphate) by esterifying an acyl-group to the sn-2 position of the glycerol backbone. Next, magnesium-dependent phosphatidate phosphatase catalyzes the conversion of phosphatidic acid into diacylglycerol. Last, the enzyme diacylglycerol O-acyltransferase synthesizes triacylglycerol from diacylglycerol and a fatty acyl-CoA.

## Proteins
Glycerol-3-phosphate acyltransferase 1, mitochondrial (GPAM, Q9HCL2); Glycerol-3-phosphate dehydrogenase [NAD(+)], cytoplasmic (GPD1, P21695); 1-acyl-sn-glycerol-3-phosphate acyltransferase alpha (AGPAT1, Q99943); Diacylglycerol O-acyltransferase 1 (DGAT1, O75907); Phosphatidate phosphatase LPIN1 (LPIN1, Q14693)

## Metabolites
Coenzyme A; DG(22:0/13:0/0:0); Dihydroxyacetone phosphate; Docosanoyl-CoA; Glycerol 3-phosphate; Hydrogen Ion; Isooctadecanoyl-CoA; LPA(22:0/0:0); NAD; NADH; PA(22:0/13:0); Phosphate; TG(22:0/13:0/i-18:0); Tridecanoyl-CoA; Water

## Reactions
1. NADH + Dihydroxyacetone phosphate + Hydrogen Ion => NAD + Glycerol 3-phosphate; enzyme: Glycerol-3-phosphate dehydrogenase [NAD(+)], cytoplasmic (GPD1)
2. Docosanoyl-CoA + Glycerol 3-phosphate => Coenzyme A + LPA(22:0/0:0); enzyme: Glycerol-3-phosphate acyltransferase 1, mitochondrial (GPAM)
3. Tridecanoyl-CoA + LPA(22:0/0:0) => Coenzyme A + PA(22:0/13:0); enzyme: 1-acyl-sn-glycerol-3-phosphate acyltransferase alpha (AGPAT1)
4. PA(22:0/13:0) + Water => Phosphate + DG(22:0/13:0/0:0); enzyme: Phosphatidate phosphatase LPIN1 (LPIN1)
5. Isooctadecanoyl-CoA + DG(22:0/13:0/0:0) => Coenzyme A + TG(22:0/13:0/i-18:0); enzyme: Diacylglycerol O-acyltransferase 1 (DGAT1)

## Linked pathways
Glycolysis via Dihydroxyacetone phosphate

## References
PMID 18238778, PMID 21873652, PMID 16214399, PMID 8944226, PMID 24549054, PMID 7772607, PMID 14702039, PMID 17974005